Glycine, serine and threonine metabolism in Clostridium phytofermentans (strain ATCC 700394 / DSM 18823 / ISDg)
Subsystem of Path2Models BMID000000141295, a genome-scale metabolic model of Clostridium phytofermentans (strain ATCC 700394 / DSM 18823 / ISDg). It holds 31 reactions and 57 genes.
The model assigns no subsystems; reactions are grouped by the KEGG pathway of their KEGG reaction, so a group may be only a fragment of its pathway. Arrows are two-way because the pipeline did not curate directions.

reaction | equation | compartment | EC | gene rule | PMID
MNXR861_i: ATP:L-aspartate 4-phosphotransferase | ATP + L-aspartate(1-) <-> 4-phosphonato-L-aspartic acid(2-) + ADP | intracellular | 2.7.2.4 | Cphy_2352 or Cphy_3600 or MetaCyc_GHCL_2392_MONOMER or MetaCyc_GHCL_3671_MONOMER | -
MNXR832_i: L-Aspartate-4-semialdehyde:NADP+ oxidoreductase (phosphorylating) | H(+) + 4-phosphonato-L-aspartic acid(2-) + NADPH <-> L-aspartate 4-semialdehyde + NADP(+) + phosphate | intracellular | 1.2.1.11 | Cphy_0426 or MetaCyc_GHCL_469_MONOMER | -
MNXR3044_i: L-Homoserine:NAD+ oxidoreductase | H(+) + NADH(2-) + L-aspartate 4-semialdehyde <-> L-homoserine zwitterion + NAD(+) | intracellular | 1.1.1.3 | Cphy_3603 | -
MNXR3045_i: L-homoserine:NADP+ oxidoreductase | H(+) + L-aspartate 4-semialdehyde + NADPH <-> L-homoserine zwitterion + NADP(+) | intracellular | 1.1.1.3 | Cphy_3603 or MetaCyc_GHCL_3673_MONOMER | -
MNXR3047_i: ATP:L-homoserine O-phosphotransferase | H(+) + O-phosphonato-L-homoserine(2-) + ADP <-> ATP + L-homoserine zwitterion | intracellular | 2.7.1.39 | MetaCyc_GHCL_3865_MONOMER | -
MNXR3016_i: D-Glycerate:NADP+ 2-oxidoreductase | H(+) + 3-hydroxypyruvate + NADPH <-> D-glycerate + NADP(+) | intracellular | 1.1.1.79, 1.1.1.81, 1.1.1.92 | Cphy_2103 or MetaCyc_GHCL_2144_MONOMER | -
MNXR2769_i: D-Glycerate:NAD+ 2-oxidoreductase | H(+) + NADH(2-) + 3-hydroxypyruvate <-> D-glycerate + NAD(+) | intracellular | 1.1.1.26, 1.1.1.29, 1.1.1.79, 1.1.1.81 | Cphy_2103 | -
MNXR2757_i: ATP:(R)-glycerate 2-phosphotransferase | H(+) + 2-phospho-D-glycerate + ADP <-> D-glycerate + ATP | intracellular | 2.7.1.165, 2.7.1.31 | MetaCyc_GHCL_2144_MONOMER | -
MNXR4184_i: 3-Phospho-D-glycerate:NAD+ 2-oxidoreductase | H(+) + NADH(2-) + 3-phospho-hydroxypyruvate <-> 3-phospho-D-glycerate + NAD(+) | intracellular | 1.1.1.95 | Cphy_1465 or Cphy_3382 or MetaCyc_GHCL_3442_MONOMER | -
MNXR4195_i: 2-Phospho-D-glycerate 2,3-phosphomutase | 3-phospho-D-glycerate <-> 2-phospho-D-glycerate | intracellular | 5.4.2.1, 5.4.2.4 | Cphy_1250 or Cphy_1900 or Cphy_2651 or Cphy_2868 or Cphy_3303 or Cphy_3338 or MetaCyc_GHCL_1150_MONOMER or MetaCyc_GHCL_1292_MONOMER or MetaCyc_GHCL_1940_MONOMER or MetaCyc_GHCL_3360_MONOMER or MetaCyc_GHCL_3396_MONOMER or MetaCyc_GHCL_2693_MONOMER or MetaCyc_GHCL_2921_MONOMER | -
MNXR2572_i: dihydrolipoylprotein:NAD+ oxidoreductase | H(+) + NADH(2-) + lipoylprotein <-> dihydrolipoylprotein + NAD(+) | intracellular | 1.8.1.4 | Cphy_1543 | -
MNXR55550_i: S-aminomethyldihydrolipoylprotein:(6S)-tetrahydrofolate aminomethyltransferase (ammonia-forming) | NH4(+) + dihydrolipoylprotein + (6R)-5,10-methylenetetrahydrofolate <-> (6S)-5,6,7,8-tetrahydrofolate + S(8)-aminomethyldihydrolipoylprotein | intracellular | 2.1.2.10 | Cphy_1538 or Cphy_3274 | -
MNXR55549_i: glycine:lipoylprotein oxidoreductase (decarboxylating and acceptor-aminomethylating) | CO(2) + S(8)-aminomethyldihydrolipoylprotein <-> glycine + lipoylprotein | intracellular | 1.4.4.2 | Cphy_1540 or Cphy_1541 | -
MNXR5056_i: L-Allothreonine acetaldehyde-lyase | glycine + acetaldehyde <-> L-allothreonine zwitterion | intracellular | 4.1.2.48, 4.1.2.49, 4.1.2.5 | Cphy_2181 | -
MNXR2619_i: 5,10-Methylenetetrahydrofolate:glycine hydroxymethyltransferase | (6R)-5,10-methylenetetrahydrofolate + H2O + glycine <-> L-serine + (6S)-5,6,7,8-tetrahydrofolate | intracellular | 2.1.2.1 | Cphy_3274 or Cphy_1538 or MetaCyc_GHCL_3331_MONOMER | -
MNXR4812_i: L-serine ammonia-lyase | NH4(+) + pyruvate <-> L-serine | intracellular | 4.2.1.13, 4.3.1.15, 4.3.1.17, 4.3.1.19 | Cphy_1459 or Cphy_1460 or Cphy_3112 or Cphy_2441 or MetaCyc_GHCL_1501_MONOMER | -
MNXR58187_i: CDP-diacylglycerol:L-serine 3-phosphatidyltransferase | H(+) + CMP + 3-sn-phosphatidyl-L-serine <-> a CDP-diacylglycerol + L-serine | intracellular | 2.7.8.8 | Cphy_1960 or MetaCyc_GHCL_2000_MONOMER | -
MNXR5139_i: L-serine hydro-lyase [adding 1-C-(indol-3-yl)glycerol 3-phosphate; L-tryptophan and glyceraldehyde-3-phosphate-forming] | H2O + D-glyceraldehyde 3-phosphate + L-tryptophan zwitterion <-> L-serine + (1S,2R)-1-C-(indol-3-yl)glycerol 3-phosphate(2-) | intracellular | 4.2.1.20 | Cphy_3172 or Cphy_3842 or Cphy_3843 or MetaCyc_GHCL_3227_MONOMER or MetaCyc_GHCL_3914_MONOMER or MetaCyc_GHCL_3915_MONOMER | -
MNXR5465_i: L-Serine:glyoxylate aminotransferase | L-serine + glyoxylate <-> glycine + 3-hydroxypyruvate | intracellular | 2.6.1.45 | Cphy_3274 | -
MNXR5055_i: L-threonine acetaldehyde-lyase (glycine-forming) | glycine + acetaldehyde <-> L-threonine zwitterion | intracellular | 4.1.2.48, 4.1.2.5 | Cphy_2181 or MetaCyc_GHCL_2222_MONOMER | -
MNXR5058_i: L-threonine ammonia-lyase (2-oxobutanoate-forming) | NH4(+) + 2-oxobutanoate <-> L-threonine zwitterion | intracellular | 4.3.1.19 | Cphy_2441 or MetaCyc_GHCL_2481_MONOMER | -
MNXR5064_i: O-phospho-L-homoserine phosphate-lyase (adding water;L-threonine-forming) | O-phosphonato-L-homoserine(2-) + H2O <-> L-threonine zwitterion + phosphate | intracellular | 4.2.3.1, 4.2.99.2 | Cphy_3511 or MetaCyc_GHCL_3580_MONOMER | -
MNXR5057_i: L-threonine:NAD+ oxidoreductase | 2 H(+) + NADH(2-) + L-2-amino-3-oxobutanoate <-> L-threonine zwitterion + NAD(+) | intracellular | 1.1.1.103 | MetaCyc_GHCL_1220_MONOMER | -
MNXR4772_i: sarcosine:oxygen oxidoreductase (demethylating) | H2O + sarcosine + dioxygen <-> hydrogen peroxide + glycine + formaldehyde | intracellular | 1.5.3.1 | - | -
MNXR1363_i: L-serine hydro-lyase (adding homocysteine; L-cystathionine-forming) | H2O + L-cystathionine dizwitterion <-> homocysteine zwitterion + L-serine | intracellular | 4.2.1.22 | MetaCyc_GHCL_11_MONOMER | -
MNXR949_i: Trimethylaminoacetate:L-homosysteine S-methyltransferase | homocysteine zwitterion + betaine <-> N,N-dimethylglycine zwitterion + L-methionine zwitterion | intracellular | 2.1.1.5 | Cphy_3258 | -
MNXR4486_i: O-phospho-L-serine phosphohydrolase | H2O + O-phospho-L-serine <-> L-serine + phosphate | intracellular | 3.1.3.2, 3.1.3.26, 3.1.3.3, 3.1.3.8 | - | -
MNXR32268_i: 3-Phosphoserine:2-oxoglutarate aminotransferase | 2-oxoglutarate + O-phospho-L-serine <-> 3-phospho-hydroxypyruvate + L-glutamate | intracellular | 2.6.1.52 | Cphy_3383 or MetaCyc_GHCL_3443_MONOMER | -
MNXR1358_i: L-cystathionine cysteine-lyase (deaminating; 2-oxobutanoate-forming) | H2O + L-cystathionine dizwitterion <-> NH4(+) + 2-oxobutanoate + L-cysteine zwitterion | intracellular | 4.4.1.1 | MetaCyc_GHCL_11_MONOMER | -
MNXR314_i: aminoacetone:oxygen oxidoreductase(deaminating) | NH4(+) + hydrogen peroxide + methylglyoxal <-> ammonioacetone + H2O + dioxygen | intracellular | 1.4.3.21, 1.4.3.4 | Cphy_2915 | -
MNXR7024_i: Creatine amidinohydrolase | H2O + creatine zwitterion <-> urea + sarcosine | intracellular | 3.5.3.3 | - | -